A KEGG organism pathway
Organism: Synechococcus sp. WH 8103 (Prokaryotes > Bacteria > Cyanobacteriota > Synechococcus)
Derived from the reference map by orthology, which does not show that the pathway is active here.

## Reaction sequence 1
Step 1: L-Arginine => Agmatine. L-Arginine <=> Agmatine + CO2 (R00566, EC 4.1.1.19). Catalysed by arginine decarboxylase: speA (SynWH8103_02710).
Step 2: Agmatine => Putrescine. Agmatine + H2O <=> Putrescine + Urea (R01157, EC 3.5.3.11). Catalysed by agmatinase: speB (SynWH8103_02800), speB (SynWH8103_01590).
Step 3: New starting compound: S-Adenosyl-L-methionine => S-Adenosylmethioninamine. S-Adenosyl-L-methionine + H+ <=> S-Adenosylmethioninamine + CO2 (R00178, EC 4.1.1.50). Catalysed by S-adenosylmethionine decarboxylase: speH (SynWH8103_02359).
Step 4: S-Adenosylmethioninamine + Putrescine => Spermidine. S-Adenosylmethioninamine + Putrescine <=> 5'-Methylthioadenosine + Spermidine (R01920, EC 2.5.1.16). Catalysed by spermidine synthase: SynWH8103_02798.

## Reaction sequence 2
Step 1: L-Glutamate => L-Glutamyl 5-phosphate. ATP + L-Glutamate <=> ADP + L-Glutamyl 5-phosphate (R00239, EC 2.7.2.11). Catalysed by glutamate 5-kinase: proB (SynWH8103_00893).
Step 2: L-Glutamyl 5-phosphate => L-Glutamate 5-semialdehyde. L-Glutamate 5-semialdehyde + Orthophosphate + NADP+ <=> L-Glutamyl 5-phosphate + NADPH + H+ (R03313, EC 1.2.1.41). Catalysed by glutamate-5-semialdehyde dehydrogenase: proA (SynWH8103_01683).
Step 3: L-Glutamate 5-semialdehyde <=> (S)-1-Pyrroline-5-carboxylate. L-Glutamate 5-semialdehyde <=> (S)-1-Pyrroline-5-carboxylate + H2O (R03314). Non-enzymatic.
Step 4: (S)-1-Pyrroline-5-carboxylate <=> L-Proline. L-Proline + NADP+ <=> (S)-1-Pyrroline-5-carboxylate + NADPH + H+ (R01251, EC 1.5.1.2). Catalysed by pyrroline-5-carboxylate reductase: proC (SynWH8103_00760).

## Further reactions
  N4-Acetylaminobutanal => 4-Acetamidobutanoate. N4-Acetylaminobutanal + NAD+ + H2O <=> 4-Acetamidobutanoate + NADH + H+ (R05050, EC 1.2.1.3). Catalysed by aldehyde dehydrogenase (NAD+): ALDH (SynWH8103_02238).
  (S)-1-Pyrroline-5-carboxylate <=> L-Proline. L-Proline + NAD+ <=> (S)-1-Pyrroline-5-carboxylate + NADH + H+ (R01248, EC 1.5.1.2). Catalysed by pyrroline-5-carboxylate reductase: proC.
  4-Aminobutyraldehyde => 4-Aminobutanoate. 4-Aminobutyraldehyde + NADP+ + H2O <=> 4-Aminobutanoate + NADPH + H+ (R01986, EC 1.2.1.3). Catalysed by aldehyde dehydrogenase (NAD+): ALDH.
  4-Aminobutyraldehyde => 4-Aminobutanoate. 4-Aminobutyraldehyde + NAD+ + H2O <=> 4-Aminobutanoate + NADH + H+ (R02549, EC 1.2.1.3). Catalysed by aldehyde dehydrogenase (NAD+): ALDH.
  Creatinine <=> Creatine. Creatinine + H2O <=> Creatine (R01884, EC 3.5.2.10). Catalysed by creatinine amidohydrolase: SynWH8103_00318, SynWH8103_01990.
  Creatinine => N-Methylhydantoin. Creatinine + H2O <=> N-Methylhydantoin + Ammonia (R02922, EC 3.5.4.21). Catalysed by cytosine/creatinine deaminase: SynWH8103_01868.
  L-Proline => Hydroxyproline. L-Proline + 2-Oxoglutarate + Oxygen <=> Hydroxyproline + Succinate + CO2 (R01252, EC 1.14.11.2). Catalysed by prolyl 4-hydroxylase: SynWH8103_02702.
  L-1-Pyrroline-3-hydroxy-5-carboxylate => Hydroxyproline. Hydroxyproline + NAD+ <=> L-1-Pyrroline-3-hydroxy-5-carboxylate + NADH + H+ (R03291, EC 1.5.1.2). Catalysed by pyrroline-5-carboxylate reductase: proC.
  L-1-Pyrroline-3-hydroxy-5-carboxylate => Hydroxyproline. Hydroxyproline + NADP+ <=> L-1-Pyrroline-3-hydroxy-5-carboxylate + NADPH + H+ (R03293, EC 1.5.1.2). Catalysed by pyrroline-5-carboxylate reductase: proC.
  L-erythro-4-Hydroxyglutamate => (4R)-4-Hydroxy-2-oxoglutarate. L-erythro-4-Hydroxyglutamate + 2-Oxoglutarate <=> (4R)-4-Hydroxy-2-oxoglutarate + L-Glutamate (R05052, EC 2.6.1.1). Catalysed by aspartate aminotransferase: aspC (SynWH8103_01314).

The pathway described above: Arginine and proline metabolism - Synechococcus sp. WH 8103
KEGG pathway synw00330
Class: Metabolism > Amino acid metabolism

## Modules complete in this genome
  Polyamine biosynthesis, arginine => agmatine => putrescine => spermidine (M00133)
  Proline biosynthesis, glutamate => proline (M00015)
